A KEGG organism pathway
Organism: Clostridium botulinum A3 Loch Maree (Prokaryotes > Bacteria > Clostridia > Clostridium)
The steps and any description are KEGG's general ones. This genome's genes are matched to them by orthology.

Reactions:
  L-Tyrosine <=> 3-(4-Hydroxyphenyl)pyruvate. L-Tyrosine + 2-Oxoglutarate <=> 3-(4-Hydroxyphenyl)pyruvate + L-Glutamate (R00734, EC 2.6.1.1). Catalysed by aspartate aminotransferase: aspB (CLK_1185), aspB (CLK_1774); aspartate aminotransferase: CLK_0457.
  Tyramine => 4-Hydroxyphenylacetaldehyde. Tyramine + H2O + Oxygen <=> 4-Hydroxyphenylacetaldehyde + Ammonia + Hydrogen peroxide (R02382, EC 1.4.3.4). Catalysed by monoamine oxidase: CLK_0635.
  Dopamine => 3,4-Dihydroxyphenylacetaldehyde. Dopamine + H2O + Oxygen <=> 3,4-Dihydroxyphenylacetaldehyde + Ammonia + Hydrogen peroxide (R04300, EC 1.4.3.4). Catalysed by monoamine oxidase: CLK_0635.
  3-Methoxytyramine => 3-Methoxy-4-hydroxyphenylacetaldehyde. 3-Methoxytyramine + H2O + Oxygen <=> 3-Methoxy-4-hydroxyphenylacetaldehyde + Hydrogen peroxide + Ammonia (R04890, EC 1.4.3.4). Catalysed by monoamine oxidase: CLK_0635.
  L-Noradrenaline => 3,4-Dihydroxymandelaldehyde. L-Noradrenaline + H2O + Oxygen <=> 3,4-Dihydroxymandelaldehyde + Ammonia + Hydrogen peroxide (R02532, EC 1.4.3.4). Catalysed by monoamine oxidase: CLK_0635.
  L-Normetanephrine => 3-Methoxy-4-hydroxyphenylglycolaldehyde. L-Normetanephrine + H2O + Oxygen <=> 3-Methoxy-4-hydroxyphenylglycolaldehyde + Ammonia + Hydrogen peroxide (R04893, EC 1.4.3.4). Catalysed by monoamine oxidase: CLK_0635.
  L-Adrenaline => 3,4-Dihydroxymandelaldehyde. L-Adrenaline + H2O + Oxygen <=> 3,4-Dihydroxymandelaldehyde + Methylamine + Hydrogen peroxide (R02919, EC 1.4.3.4). Catalysed by monoamine oxidase: CLK_0635.
  L-Metanephrine => 3-Methoxy-4-hydroxyphenylglycolaldehyde. L-Metanephrine + H2O + Oxygen <=> 3-Methoxy-4-hydroxyphenylglycolaldehyde + Hydrogen peroxide + Methylamine (R04894, EC 1.4.3.4). Catalysed by monoamine oxidase: CLK_0635.
  (R)-3-(4-Hydroxyphenyl)lactate <=> 3-(4-Hydroxyphenyl)pyruvate. (R)-3-(4-Hydroxyphenyl)lactate + NAD+ <=> 3-(4-Hydroxyphenyl)pyruvate + NADH + H+ (R03337, EC 1.1.1.110). Catalysed by aromatic 2-oxoacid reductase: CLK_2700.
  3,4-Dihydroxyphenylethyleneglycol <=> 3,4-Dihydroxymandelaldehyde. 3,4-Dihydroxyphenylethyleneglycol + NAD+ <=> 3,4-Dihydroxymandelaldehyde + NADH + H+ (R04880, EC 1.1.1.1). Catalysed by acetaldehyde dehydrogenase / alcohol dehydrogenase: adhE (CLK_3533).

The pathway described above: Tyrosine metabolism - Clostridium botulinum A3 Loch Maree
KEGG pathway cbl00350
Class: Metabolism > Amino acid metabolism
